# Biosynthesis of secondary metabolites - Neisseria meningitidis WUE 2594 (serogroup A) (part 2 of 2)
KEGG pathway nmw01110
Organism: Neisseria meningitidis WUE 2594 (serogroup A) (Prokaryotes > Bacteria > Betaproteobacteria > Neisseria)
Projected from a reference pathway through KEGG orthologs, so not all of it need apply to this organism.

[Further reactions]
  Indoleglycerol phosphate <=> Indole. Indoleglycerol phosphate <=> Indole + D-Glyceraldehyde 3-phosphate (R02340, EC 4.2.1.20). Catalysed by tryptophan synthase alpha chain: trpA; tryptophan synthase beta chain: trpB.
  L-Methionine <=> S-Adenosyl-L-methionine. Orthophosphate + Diphosphate + S-Adenosyl-L-methionine <=> ATP + L-Methionine + H2O (R00177, EC 2.5.1.6). Catalysed by S-adenosylmethionine synthetase: metK (NMAA_0343).
  Acetyl-CoA + Oxaloacetate <=> Citrate. Citrate + CoA <=> Acetyl-CoA + H2O + Oxaloacetate (R00351, EC 2.3.3.1, 2.3.3.5). Catalysed by citrate synthase: gltA (NMAA_0750); 2-methylcitrate synthase: prpC (NMAA_1505).
  Citrate <=> cis-Aconitate. Citrate <=> cis-Aconitate + H2O (R01325, EC 4.2.1.3). Catalysed by aconitate hydratase 2 / 2-methylisocitrate dehydratase: acnB (NMAA_1253).
  cis-Aconitate <=> Isocitrate. Isocitrate <=> cis-Aconitate + H2O (R01900, EC 4.2.1.3). Catalysed by aconitate hydratase 2 / 2-methylisocitrate dehydratase: acnB.
  Prephenate <=> L-Arogenate. Oxaloacetate + L-Arogenate <=> L-Aspartate + Prephenate (R01731, EC 2.6.1.57). Catalysed by aromatic-amino-acid transaminase: tyrB.
  L-Arogenate <=> L-Phenylalanine. L-Arogenate <=> L-Phenylalanine + H2O + CO2 (R00691, EC 4.2.1.51). Catalysed by chorismate mutase / prephenate dehydratase: pheA.
  L-Glutamate + L-Cysteine => gamma-L-Glutamyl-L-cysteine. ATP + L-Glutamate + L-Cysteine <=> ADP + Orthophosphate + gamma-L-Glutamyl-L-cysteine (R00894, EC 6.3.2.2). Catalysed by glutamate---cysteine ligase: NMAA_0984.
  trans,trans-Farnesyl diphosphate <=> di-trans,poly-cis-Undecaprenyl diphosphate. trans,trans-Farnesyl diphosphate + 8 Isopentenyl diphosphate <=> di-trans,poly-cis-Undecaprenyl diphosphate + 8 Diphosphate (R06447, EC 2.5.1.31). Catalysed by undecaprenyl diphosphate synthase: uppS (NMAA_1792).
  trans,trans-Farnesyl diphosphate <=> all-trans-Octaprenyl diphosphate. trans,trans-Farnesyl diphosphate + 5 Isopentenyl diphosphate <=> all-trans-Octaprenyl diphosphate + 5 Diphosphate (R09248, EC 2.5.1.90). Catalysed by octaprenyl-diphosphate synthase: ispB (NMAA_1662).
  Acyl-carrier protein + Malonyl-CoA <=> Malonyl-[acyl-carrier protein]. Malonyl-CoA + Acyl-carrier protein <=> CoA + Malonyl-[acyl-carrier protein] (R01626, EC 2.3.1.39). Catalysed by [acyl-carrier-protein] S-malonyltransferase: fabD (NMAA_0239).
  Acetyl-CoA <=> Malonyl-CoA. ATP + Acetyl-CoA + HCO3- <=> ADP + Orthophosphate + Malonyl-CoA (R00742, EC 6.4.1.2). Catalysed by acetyl-CoA carboxylase, biotin carboxylase subunit: accC (NMAA_0288); acetyl-CoA carboxylase carboxyl transferase subunit alpha: accA (NMAA_0904); acetyl-CoA carboxylase carboxyl transferase subunit beta: accD (NMAA_0515); acetyl-CoA carboxylase biotin carboxyl carrier protein: accB (NMAA_0289).
  Malonyl-CoA <=> Dodecanoyl-[acyl-carrier protein]. Malonyl-CoA + Acetyl-CoA <=> Dodecanoyl-[acyl-carrier protein] (R11671). Catalysed by 3-oxoacyl-[acyl-carrier protein] reductase: fabG (NMAA_0236); enoyl-[acyl-carrier protein] reductase I: fabI (NMAA_1653); [acyl-carrier-protein] S-malonyltransferase: fabD.
  L-Aspartate <=> Oxaloacetate. L-Aspartate + 2-Oxoglutarate <=> Oxaloacetate + L-Glutamate (R00355, EC 2.6.1.1). Catalysed by aspartate aminotransferase: aspC.
  Pyruvate <=> Phosphoenolpyruvate. ATP + Pyruvate + H2O <=> AMP + Phosphoenolpyruvate + Orthophosphate (R00199, EC 2.7.9.2). Catalysed by pyruvate, water dikinase: ppsA (NMAA_0469).
  Pyruvate <=> Phosphoenolpyruvate. ATP + Pyruvate <=> ADP + Phosphoenolpyruvate (R00200, EC 2.7.1.40). Catalysed by pyruvate kinase: pykA (NMAA_1882).
  Pyruvate <=> Acetyl-CoA. Pyruvate + CoA + NAD+ <=> Acetyl-CoA + CO2 + NADH + H+ (R00209, EC 1.2.1.104). Catalysed by pyruvate dehydrogenase E1 component: aceE (NMAA_1069); dihydrolipoyl dehydrogenase: lpdA2, lpdA3, lpdA1; pyruvate dehydrogenase E2 component (dihydrolipoyllysine-residue acetyltransferase): aceF (NMAA_1070).
  4-Coumarate <=> 4-Hydroxystyrene. 4-Coumarate <=> 4-Hydroxystyrene + CO2 (R02952, EC 4.1.1.102). Catalysed by flavin prenyltransferase: NMAA_0212.
  L-Tyrosine <=> 3-(4-Hydroxyphenyl)pyruvate. L-Tyrosine + 2-Oxoglutarate <=> 3-(4-Hydroxyphenyl)pyruvate + L-Glutamate (R00734, EC 2.6.1.1, 2.6.1.57, 2.6.1.9). Catalysed by aspartate aminotransferase: aspC; histidinol-phosphate aminotransferase: hisC; aromatic-amino-acid transaminase: tyrB.
  Dimethylallyl diphosphate <=> tRNA containing 6-isopentenyladenosine. Dimethylallyl diphosphate + tRNA adenine <=> Diphosphate + tRNA containing 6-isopentenyladenosine (R01122, EC 2.5.1.75). Catalysed by tRNA dimethylallyltransferase: miaA (NMAA_0733).
  Dimethylallyl diphosphate <=> 1-Hydroxy-2-methyl-2-butenyl 4-diphosphate. Dimethylallyl diphosphate + 2 Oxidized ferredoxin + H2O <=> 1-Hydroxy-2-methyl-2-butenyl 4-diphosphate + 2 Reduced ferredoxin + 2 H+ (R08210, EC 1.17.7.4). Catalysed by 4-hydroxy-3-methylbut-2-en-1-yl diphosphate reductase: ispH.
  L-Valine <=> 3-Methyl-2-oxobutanoic acid. L-Valine + Pyruvate <=> 3-Methyl-2-oxobutanoic acid + L-Alanine (R01215, EC 2.6.1.66). Catalysed by valine--pyruvate aminotransferase: avtA (NMAA_0320); alanine-synthesizing transaminase: NMAA_1179.
  2-Oxoglutarate <=> Succinyl-CoA. 2-Oxoglutarate + CoA + NAD+ <=> Succinyl-CoA + CO2 + NADH + H+ (R08549, EC 1.2.1.105). Catalysed by 2-oxoglutarate dehydrogenase E1 component: sucA (NMAA_0751); dihydrolipoyl dehydrogenase: lpdA2, lpdA3, lpdA1; 2-oxoglutarate dehydrogenase E2 component (dihydrolipoamide succinyltransferase): sucB (NMAA_0752).
  L-Glutamate <=> L-Glutamyl 5-phosphate. ATP + L-Glutamate <=> ADP + L-Glutamyl 5-phosphate (R00239, EC 2.7.2.11). Catalysed by glutamate 5-kinase: proB (NMAA_0836).
  L-Glutamate <=> N-Acetyl-L-glutamate. Acetyl-CoA + L-Glutamate <=> CoA + N-Acetyl-L-glutamate (R00259, EC 2.3.1.1). Catalysed by glutamate N-acetyltransferase / amino-acid N-acetyltransferase: argJ (NMAA_0148); amino-acid N-acetyltransferase: argA (NMAA_0274).
  N-Acetyl-L-glutamate <=> N-Acetyl-L-glutamate 5-phosphate. ATP + N-Acetyl-L-glutamate <=> ADP + N-Acetyl-L-glutamate 5-phosphate (R02649, EC 2.7.2.8). Catalysed by acetylglutamate kinase: argB (NMAA_0841).
  Uroporphyrinogen I <=> Coproporphyrinogen I. Uroporphyrinogen I <=> Coproporphyrinogen I + 4 CO2 (R04972, EC 4.1.1.37). Catalysed by uroporphyrinogen decarboxylase: hemE.
  Heme <=> Biliverdin-IX-delta. Heme + 3 Reduced acceptor + 3 Oxygen <=> Biliverdin-IX-delta + CO + Fe2+ + 3 Acceptor + 3 H2O (R11816, EC 1.14.99.58). Catalysed by heme oxygenase (biliverdin-IX-beta and delta-forming): hemO (NMAA_1385).
  3-Phospho-D-glycerate <=> 3-Phospho-D-glyceroyl phosphate. ATP + 3-Phospho-D-glycerate <=> ADP + 3-Phospho-D-glyceroyl phosphate (R01512, EC 2.7.2.3). Catalysed by phosphoglycerate kinase: pgk (NMAA_0010).
  L-Serine <=> Pyruvate. L-Serine <=> Pyruvate + Ammonia (R00220, EC 4.3.1.17, 4.3.1.19). Catalysed by L-serine dehydratase: sda (NMAA_1770); threonine dehydratase: ilvA (NMAA_0703).
  L-Serine <=> O-Phospho-L-serine. O-Phospho-L-serine + H2O <=> L-Serine + Orthophosphate (R00582, EC 3.1.3.3). Catalysed by phosphoserine phosphatase: serB (NMAA_0775).
  O-Phospho-L-serine <=> 3-Phosphonooxypyruvate. O-Phospho-L-serine + 2-Oxoglutarate <=> 3-Phosphonooxypyruvate + L-Glutamate (R04173, EC 2.6.1.52). Catalysed by phosphoserine aminotransferase: serC (NMAA_1357).
  2-(2'-Methylthio)ethylmalic acid <=> 3-(2'-Methylthio)ethylmalic acid (R08620, EC 4.2.1.170). Catalysed by 3-isopropylmalate/(R)-2-methylmalate dehydratase large subunit: leuC.
  2-Oxo-5-methylthiopentanoic acid <=> Homomethionine. 2-Oxo-5-methylthiopentanoic acid + L-Amino acid <=> Homomethionine + 2-Oxo acid (R08622, EC 2.6.1.-). Catalysed by branched-chain amino acid aminotransferase: NMAA_1652.
  L-Homocysteine <=> L-Methionine. 5-Methyltetrahydropteroyltri-L-glutamate + L-Homocysteine <=> Tetrahydropteroyltri-L-glutamate + L-Methionine (R04405, EC 2.1.1.14). Catalysed by 5-methyltetrahydropteroyltriglutamate--homocysteine methyltransferase: metE (NMAA_0742).
  D-Glycerate <=> 2-Phospho-D-glycerate. D-Glycerate + ATP <=> 2-Phospho-D-glycerate + ADP (R08572, EC 2.7.1.165). Catalysed by glycerate 2-kinase: glxK (NMAA_1001).
  2-Phospho-D-glycerate <=> Phosphoenolpyruvate. 2-Phospho-D-glycerate <=> Phosphoenolpyruvate + H2O (R00658, EC 4.2.1.11). Catalysed by enolase 1/2/3: eno (NMAA_1018).
  2-Phospho-D-glycerate <=> 3-Phospho-D-glycerate (R01518, EC 5.4.2.11). Catalysed by 2,3-bisphosphoglycerate-dependent phosphoglycerate mutase: gpm (NMAA_1277).
  Ammonia <=> L-Glutamine. L-Glutamine + H2O <=> L-Glutamate + Ammonia (R00256, EC 6.3.5.5). Catalysed by carbamoyl-phosphate synthase large subunit: carB; carbamoyl-phosphate synthase small subunit: carA.
  L-Proline <=> (S)-1-Pyrroline-5-carboxylate. L-Proline + NAD+ <=> (S)-1-Pyrroline-5-carboxylate + NADH + H+ (R01248, EC 1.5.1.2). Catalysed by pyrroline-5-carboxylate reductase: proC (NMAA_1912).
  L-Proline <=> (S)-1-Pyrroline-5-carboxylate. L-Proline + NADP+ <=> (S)-1-Pyrroline-5-carboxylate + NADPH + H+ (R01251, EC 1.5.1.2). Catalysed by pyrroline-5-carboxylate reductase: proC.
  L-Proline <=> (S)-1-Pyrroline-5-carboxylate. L-Proline + Quinone <=> (S)-1-Pyrroline-5-carboxylate + Hydroquinone (R01253, EC 1.5.5.2). Catalysed by RHH-type transcriptional regulator, proline utilization regulon repressor / proline dehydrogenase / delta 1-pyrroline-5-carboxylate dehydrogenase: putA (NMAA_1533).
  CDP-diacylglycerol <=> Phosphatidylserine. CDP-diacylglycerol + L-Serine <=> CMP + Phosphatidylserine (R01800, EC 2.7.8.8). Catalysed by CDP-diacylglycerol---serine O-phosphatidyltransferase: pss (NMAA_1048).
  Phosphatidylserine <=> Phosphatidylethanolamine. Phosphatidylserine <=> Phosphatidylethanolamine + CO2 (R02055, EC 4.1.1.65). Catalysed by phosphatidylserine decarboxylase: psd (NMAA_0761).
  Phosphatidate <=> CDP-diacylglycerol. CTP + Phosphatidate <=> Diphosphate + CDP-diacylglycerol (R01799, EC 2.7.7.41). Catalysed by phosphatidate cytidylyltransferase: cdsA (NMAA_1793).
  Phosphatidate <=> 1-Acyl-sn-glycerol 3-phosphate. Phosphatidate + CoA <=> 1-Acyl-sn-glycerol 3-phosphate + Acyl-CoA (R02241, EC 2.3.1.51). Catalysed by 1-acyl-sn-glycerol-3-phosphate acyltransferase: nlaB (NMAA_0120), nlaA (NMAA_1026).
  1,2-Diacyl-sn-glycerol <=> Phosphatidate. ATP + 1,2-Diacyl-sn-glycerol <=> ADP + Phosphatidate (R02240, EC 2.7.1.107). Catalysed by diacylglycerol kinase (ATP): dgk (NMAA_1239).
  Phosphatidylcholine <=> (9Z,12Z,15Z)-Octadecatrienoic acid. Phosphatidylcholine + H2O <=> 1-Acyl-sn-glycero-3-phosphocholine + (9Z,12Z,15Z)-Octadecatrienoic acid (R07859, EC 3.1.1.4). Catalysed by phospholipase A1/A2: NMAA_1476.
  Phosphatidylcholine <=> (9Z,12Z,15Z)-Octadecatrienoic acid. Phosphatidylcholine + H2O <=> 2-Acyl-sn-glycero-3-phosphocholine + (9Z,12Z,15Z)-Octadecatrienoic acid (R07860, EC 3.1.1.32). Catalysed by phospholipase A1/A2: NMAA_1476.
  ADP <=> ATP. ATP + NDP <=> ADP + Nucleoside triphosphate (R00331, EC 2.7.4.6). Catalysed by nucleoside-diphosphate kinase: ndk (NMAA_1038).
  L-Glutamate 5-semialdehyde <=> L-Glutamyl 5-phosphate. L-Glutamate 5-semialdehyde + Orthophosphate + NADP+ <=> L-Glutamyl 5-phosphate + NADPH + H+ (R03313, EC 1.2.1.41). Catalysed by glutamate-5-semialdehyde dehydrogenase: proA (NMAA_0835).
  N-Acetyl-L-glutamate 5-semialdehyde <=> N-Acetyl-L-glutamate 5-phosphate. N-Acetyl-L-glutamate 5-semialdehyde + Orthophosphate + NADP+ <=> N-Acetyl-L-glutamate 5-phosphate + NADPH + H+ (R03443, EC 1.2.1.38). Catalysed by N-acetyl-gamma-glutamyl-phosphate reductase: argC (NMAA_0351).
  S-Adenosylmethioninamine + Putrescine <=> Spermidine. S-Adenosylmethioninamine + Putrescine <=> 5'-Methylthioadenosine + Spermidine (R01920, EC 2.5.1.16). Catalysed by spermidine synthase: speE (NMAA_0694).
  sn-Glycerol 3-phosphate <=> Glycerone phosphate. sn-Glycerol 3-phosphate + NAD+ <=> Glycerone phosphate + NADH + H+ (R00842, EC 1.1.1.94). Catalysed by glycerol-3-phosphate dehydrogenase (NAD(P)+): gpsA (NMAA_0095).
  sn-Glycerol 3-phosphate <=> Glycerone phosphate. sn-Glycerol 3-phosphate + NADP+ <=> Glycerone phosphate + NADPH + H+ (R00844, EC 1.1.1.94). Catalysed by glycerol-3-phosphate dehydrogenase (NAD(P)+): gpsA.
  sn-Glycerol 3-phosphate <=> 1-Acyl-sn-glycerol 3-phosphate. Acyl phosphate + sn-Glycerol 3-phosphate <=> 1-Acyl-sn-glycerol 3-phosphate + Orthophosphate (R12241, EC 2.3.1.275). Catalysed by acyl phosphate:glycerol-3-phosphate acyltransferase: NMAA_0828.
  D-Ribulose 5-phosphate <=> D-Xylulose 5-phosphate (R01529, EC 5.1.3.1). Catalysed by ribulose-phosphate 3-epimerase: rpe (NMAA_0957).
  2-Polyprenyl-6-methoxy-1,4-benzoquinone <=> 2-Polyprenyl-3-methyl-6-methoxy-1,4-benzoquinone. 2-Polyprenyl-6-methoxy-1,4-benzoquinone + S-Adenosyl-L-methionine <=> 2-Polyprenyl-3-methyl-6-methoxy-1,4-benzoquinone + S-Adenosyl-L-homocysteine (R08774). Catalysed by demethylmenaquinone methyltransferase / 2-methoxy-6-polyprenyl-1,4-benzoquinol methylase: ubiE.
  D-Fructose 1,6-bisphosphate <=> Glycerone phosphate + D-Glyceraldehyde 3-phosphate (R01068, EC 4.1.2.13). Catalysed by fructose-bisphosphate aldolase, class II: fba (NMAA_0281).
  D-Glyceraldehyde 3-phosphate <=> Glycerone phosphate (R01015, EC 5.3.1.1). Catalysed by triosephosphate isomerase (TIM): tpiA (NMAA_0265).
  D-Glyceraldehyde 3-phosphate <=> 3-Phospho-D-glyceroyl phosphate. D-Glyceraldehyde 3-phosphate + Orthophosphate + NAD+ <=> 3-Phospho-D-glyceroyl phosphate + NADH + H+ (R01061, EC 1.2.1.12). Catalysed by glyceraldehyde 3-phosphate dehydrogenase (phosphorylating): gapA (NMAA_1773), gapB (NMAA_1938).
  D-Glyceraldehyde 3-phosphate + D-Fructose 6-phosphate <=> D-Erythrose 4-phosphate + D-Xylulose 5-phosphate. D-Fructose 6-phosphate + D-Glyceraldehyde 3-phosphate <=> D-Erythrose 4-phosphate + D-Xylulose 5-phosphate (R01067, EC 2.2.1.1). Catalysed by transketolase: tkt (NMAA_1166).
  D-Glyceraldehyde 3-phosphate + Sedoheptulose 7-phosphate <=> D-Xylulose 5-phosphate + D-Ribose 5-phosphate. Sedoheptulose 7-phosphate + D-Glyceraldehyde 3-phosphate <=> D-Ribose 5-phosphate + D-Xylulose 5-phosphate (R01641, EC 2.2.1.1). Catalysed by transketolase: tkt.
  D-Ribose 5-phosphate <=> 5-Phospho-alpha-D-ribose 1-diphosphate. ATP + D-Ribose 5-phosphate <=> AMP + 5-Phospho-alpha-D-ribose 1-diphosphate (R01049, EC 2.7.6.1). Catalysed by ribose-phosphate pyrophosphokinase: prs (NMAA_0700).
  D-Ribose 5-phosphate <=> D-Ribulose 5-phosphate (R01056, EC 5.3.1.6). Catalysed by ribose 5-phosphate isomerase A: rpiA (NMAA_1205).
  D-Glyceraldehyde 3-phosphate + Sedoheptulose 7-phosphate <=> D-Erythrose 4-phosphate + D-Fructose 6-phosphate. Sedoheptulose 7-phosphate + D-Glyceraldehyde 3-phosphate <=> D-Erythrose 4-phosphate + D-Fructose 6-phosphate (R08575, EC 2.2.1.2). Catalysed by transaldolase: tal (NMAA_1578).
  D-Fructose 6-phosphate <=> D-Fructose 1,6-bisphosphate. D-Fructose 1,6-bisphosphate + H2O <=> D-Fructose 6-phosphate + Orthophosphate (R00762, EC 3.1.3.11). Catalysed by fructose-1,6-bisphosphatase I: fbp (NMAA_0826).
  2-Oxoadipate <=> Glutaryl-CoA. 2-Oxoadipate + CoA + NAD+ <=> Glutaryl-CoA + CO2 + NADH + H+ (R01933, EC 1.2.1.-). Catalysed by dihydrolipoyl dehydrogenase: lpdA2, lpdA3, lpdA1; 2-oxoglutarate dehydrogenase E2 component (dihydrolipoamide succinyltransferase): sucB.
  Indole <=> L-Tryptophan. L-Serine + Indole <=> L-Tryptophan + H2O (R00674, EC 4.2.1.20). Catalysed by tryptophan synthase alpha chain: trpA; tryptophan synthase beta chain: trpB.
  L-Arginine <=> Agmatine. L-Arginine <=> Agmatine + CO2 (R00566, EC 4.1.1.19). Catalysed by arginine decarboxylase: speA (NMAA_1472).
  Agmatine <=> Putrescine. Agmatine + H2O <=> Putrescine + Urea (R01157, EC 3.5.3.11). Catalysed by agmatinase: speB (NMAA_1471).
  Prephenate <=> 3-(4-Hydroxyphenyl)pyruvate. Prephenate + NAD+ <=> 3-(4-Hydroxyphenyl)pyruvate + CO2 + NADH + H+ (R01728, EC 1.3.1.12). Catalysed by prephenate dehydrogenase: NMAA_1496.
  Isocitrate <=> Oxalosuccinate. Isocitrate + NADP+ <=> Oxalosuccinate + NADPH + H+ (R01899, EC 1.1.1.42). Catalysed by isocitrate dehydrogenase: icd (NMAA_0720).
  Oxalosuccinate <=> 2-Oxoglutarate. Oxalosuccinate <=> 2-Oxoglutarate + CO2 (R00268, EC 1.1.1.42). Catalysed by isocitrate dehydrogenase: icd.
  (S)-Malate <=> Oxaloacetate. (S)-Malate + Quinone <=> Oxaloacetate + Hydroquinone (R00361, EC 1.1.5.4). Catalysed by malate dehydrogenase (quinone): mqo (NMAA_0063).
  (S)-Malate <=> Fumarate. (S)-Malate <=> Fumarate + H2O (R01082, EC 4.2.1.2). Catalysed by fumarate hydratase, class I: fumA (NMAA_1286); fumarate hydratase, class II: fumC (NMAA_1167).
  D-Glucose 1-phosphate <=> alpha-D-Glucose 6-phosphate (R00959, EC 5.4.2.2). Catalysed by phosphomannomutase / phosphoglucomutase: pgm.
  alpha-D-Glucose 6-phosphate <=> beta-D-Glucose 6-phosphate (R02739, EC 5.3.1.9). Catalysed by glucose-6-phosphate isomerase: pgi1 (NMAA_1114), pgi2 (NMAA_1655).
  beta-D-Glucose 6-phosphate <=> D-Glucono-1,5-lactone 6-phosphate. beta-D-Glucose 6-phosphate + NADP+ <=> D-Glucono-1,5-lactone 6-phosphate + NADPH + H+ (R02736, EC 1.1.1.363, 1.1.1.49). Catalysed by glucose-6-phosphate 1-dehydrogenase: zwf (NMAA_1118).
  D-Glucono-1,5-lactone 6-phosphate <=> 6-Phospho-D-gluconate. D-Glucono-1,5-lactone 6-phosphate + H2O <=> 6-Phospho-D-gluconate (R02035, EC 3.1.1.31). Catalysed by 6-phosphogluconolactonase: pgl (NMAA_1117).
  6-Phospho-D-gluconate <=> D-Ribulose 5-phosphate. 6-Phospho-D-gluconate + NADP+ <=> D-Ribulose 5-phosphate + CO2 + NADPH + H+ (R01528, EC 1.1.1.44). Catalysed by 6-phosphogluconate dehydrogenase: gnd (NMAA_0015).
  6-Phospho-D-gluconate <=> D-Ribulose 5-phosphate. 6-Phospho-D-gluconate + NAD+ <=> D-Ribulose 5-phosphate + CO2 + NADH + H+ (R10221, EC 1.1.1.343). Catalysed by 6-phosphogluconate dehydrogenase: gnd.
  beta-D-Glucose 6-phosphate <=> D-Glucono-1,5-lactone 6-phosphate. beta-D-Glucose 6-phosphate + NAD+ <=> D-Glucono-1,5-lactone 6-phosphate + NADH + H+ (R10907, EC 1.1.1.363). Catalysed by glucose-6-phosphate 1-dehydrogenase: zwf.
  alpha-D-Glucose 6-phosphate <=> beta-D-Fructose 6-phosphate (R02740, EC 5.3.1.9). Catalysed by glucose-6-phosphate isomerase: pgi1, pgi2.
  alpha-D-Glucose 6-phosphate <=> D-Fructose 6-phosphate (R13199, EC 5.3.1.9). Catalysed by glucose-6-phosphate isomerase: pgi1, pgi2.
  D-Glucose 1-phosphate <=> D-Glucose 6-phosphate (R08639, EC 5.4.2.2). Catalysed by phosphomannomutase / phosphoglucomutase: pgm.
  D-Glucose 6-phosphate <=> D-Glucose. ATP + D-Glucose <=> ADP + D-Glucose 6-phosphate (R00299, EC 2.7.1.2). Catalysed by glucokinase: glk (NMAA_1116).
  D-Gluconic acid <=> 6-Phospho-D-gluconate. ATP + D-Gluconic acid <=> ADP + 6-Phospho-D-gluconate (R01737, EC 2.7.1.12). Catalysed by gluconokinase: NMAA_0128.
  D-Glucose 6-phosphate <=> D-Fructose 6-phosphate (R00771, EC 5.3.1.9). Catalysed by glucose-6-phosphate isomerase: pgi1, pgi2.
  1D-myo-Inositol 3-phosphate <=> myo-Inositol. 1D-myo-Inositol 3-phosphate + H2O <=> myo-Inositol + Orthophosphate (R01187, EC 3.1.3.25). Catalysed by myo-inositol-1(or 4)-monophosphatase: NMAA_0232, suhB (NMAA_1074).
  L-Homoserine <=> O-Succinyl-L-homoserine. Succinyl-CoA + L-Homoserine <=> CoA + O-Succinyl-L-homoserine (R01777, EC 2.3.1.46). Catalysed by homoserine O-acetyltransferase/O-succinyltransferase: metX (NMAA_0738).
  O-Succinyl-L-homoserine <=> Succinate + L-Cystathionine. O-Succinyl-L-homoserine + L-Cysteine <=> L-Cystathionine + Succinate (R03260, EC 2.5.1.48). Catalysed by cystathionine gamma-synthase: metC (NMAA_0632).
  Succinate <=> Succinyl-CoA. ATP + Succinate + CoA <=> ADP + Orthophosphate + Succinyl-CoA (R00405, EC 6.2.1.5). Catalysed by succinyl-CoA synthetase alpha subunit: sucD (NMAA_0756); succinyl-CoA synthetase beta subunit: sucC (NMAA_0755).
  Succinate <=> Fumarate. Quinone + Succinate <=> Hydroquinone + Fumarate (R02164, EC 1.3.5.1). Catalysed by succinate dehydrogenase flavoprotein subunit: sdhA (NMAA_0747); succinate dehydrogenase iron-sulfur subunit: sdhB (NMAA_0748); succinate dehydrogenase cytochrome b subunit: sdhC (NMAA_0745); succinate dehydrogenase membrane anchor subunit: sdhD (NMAA_0746).
  L-Threonine <=> 2-Oxobutanoate. L-Threonine <=> 2-Oxobutanoate + Ammonia (R00996, EC 4.3.1.19). Catalysed by threonine dehydratase: ilvA.
  Fe-coproporphyrin III <=> Coproporphyrin III. Fe-coproporphyrin III + 2 H+ <=> Coproporphyrin III + Fe2+ (R11329, EC 4.99.1.9). Catalysed by protoporphyrin/coproporphyrin ferrochelatase: hemH.
  Aminofructose 6-phosphate <=> Iminoerythrose 4-phosphate. Aminofructose 6-phosphate + D-Ribose 5-phosphate <=> Iminoerythrose 4-phosphate + Sedoheptulose 7-phosphate (R06590, EC 2.2.1.1). Catalysed by transketolase: tkt.
  AMP <=> ADP. ATP + AMP <=> 2 ADP (R00127, EC 2.7.4.3). Catalysed by adenylate kinase: adk (NMAA_0651).
  IMP <=> 1-(5'-Phosphoribosyl)-5-formamido-4-imidazolecarboxamide. IMP + H2O <=> 1-(5'-Phosphoribosyl)-5-formamido-4-imidazolecarboxamide (R01127, EC 3.5.4.10). Catalysed by phosphoribosylaminoimidazolecarboxamide formyltransferase / IMP cyclohydrolase: purH (NMAA_0776).
  IMP <=> Xanthosine 5'-phosphate. IMP + NAD+ + H2O <=> Xanthosine 5'-phosphate + NADH + H+ (R01130, EC 1.1.1.205). Catalysed by IMP dehydrogenase: guaB (NMAA_0924).
  Xanthosine 5'-phosphate <=> Xanthine. Xanthosine 5'-phosphate + Diphosphate <=> Xanthine + 5-Phospho-alpha-D-ribose 1-diphosphate (R02142, EC 2.4.2.8). Catalysed by hypoxanthine phosphoribosyltransferase: hpt (NMAA_0108).
  Xanthosine 5'-phosphate <=> Xanthosine. Xanthosine 5'-phosphate + H2O <=> Xanthosine + Orthophosphate (R02719, EC 3.1.3.5). Catalysed by 5'/3'-nucleotidase: surE (NMAA_1188).
  L-Asparagine <=> L-Aspartate. L-Asparagine + H2O <=> L-Aspartate + Ammonia (R00485, EC 3.5.1.1). Catalysed by L-asparaginase: NMAA_1405.
  Sulfate <=> Adenylyl sulfate. ATP + Sulfate <=> Diphosphate + Adenylyl sulfate (R00529, EC 2.7.7.4). Catalysed by sulfate adenylyltransferase subunit 1: cysN (NMAA_0916); sulfate adenylyltransferase subunit 2: cysD (NMAA_0917).
  Ethanol <=> Acetaldehyde. Ethanol + NAD+ <=> Acetaldehyde + NADH + H+ (R00754, EC 1.1.1.1). Catalysed by S-(hydroxymethyl)glutathione dehydrogenase / alcohol dehydrogenase: NMAA_1035; alcohol dehydrogenase, propanol-preferring: NMAA_0389.
  5-Phosphoribosylamine <=> 5-Phospho-alpha-D-ribose 1-diphosphate. 5-Phosphoribosylamine + Diphosphate + L-Glutamate <=> L-Glutamine + 5-Phospho-alpha-D-ribose 1-diphosphate + H2O (R01072, EC 2.4.2.14). Catalysed by amidophosphoribosyltransferase: purF (NMAA_0527).
  L-Leucine <=> 4-Methyl-2-oxopentanoate. L-Leucine + 2-Oxoglutarate <=> 4-Methyl-2-oxopentanoate + L-Glutamate (R01090, EC 2.6.1.42). Catalysed by branched-chain amino acid aminotransferase: NMAA_1652.
  alpha-D-Glucose <=> beta-D-Glucose (R01602, EC 5.1.3.3). Catalysed by aldose 1-epimerase: galM (NMAA_1539).
  beta-D-Glucose <=> beta-D-Glucose 6-phosphate. ATP + beta-D-Glucose <=> ADP + beta-D-Glucose 6-phosphate (R01600, EC 2.7.1.2). Catalysed by glucokinase: glk.
  Apo-[acyl-carrier protein] <=> Acyl-carrier protein. CoA + Apo-[acyl-carrier protein] <=> Adenosine 3',5'-bisphosphate + Acyl-carrier protein (R01625, EC 2.7.8.7). Catalysed by holo-[acyl-carrier protein] synthase: acpS (NMAA_1488).
  alpha-D-Glucose <=> alpha-D-Glucose 6-phosphate. ATP + alpha-D-Glucose <=> ADP + alpha-D-Glucose 6-phosphate (R01786, EC 2.7.1.2). Catalysed by glucokinase: glk.
  N-Acetylornithine <=> N-Acetyl-L-glutamate 5-semialdehyde. N-Acetylornithine + 2-Oxoglutarate <=> N-Acetyl-L-glutamate 5-semialdehyde + L-Glutamate (R02283, EC 2.6.1.11). Catalysed by acetylornithine/N-succinyldiaminopimelate aminotransferase: argD (NMAA_1098).
  (R,R)-Butane-2,3-diol <=> (R)-Acetoin. (R,R)-Butane-2,3-diol + NAD+ <=> (R)-Acetoin + NADH + H+ (R02946, EC 1.1.1.4). Catalysed by (R,R)-butanediol dehydrogenase / meso-butanediol dehydrogenase / diacetyl reductase: NMAA_0457.
  5-Phosphoribosylamine <=> 5'-Phosphoribosylglycinamide. ATP + 5-Phosphoribosylamine + Glycine <=> ADP + Orthophosphate + 5'-Phosphoribosylglycinamide (R04144, EC 6.3.4.13). Catalysed by phosphoribosylamine---glycine ligase: purD (NMAA_1930).
  5'-Phosphoribosylglycinamide <=> 5'-Phosphoribosyl-N-formylglycinamide. 10-Formyltetrahydrofolate + 5'-Phosphoribosylglycinamide <=> Tetrahydrofolate + 5'-Phosphoribosyl-N-formylglycinamide (R04325, EC 2.1.2.2). Catalysed by phosphoribosylglycinamide formyltransferase 1: purN (NMAA_1247).
  5'-Phosphoribosyl-N-formylglycinamide <=> 2-(Formamido)-N1-(5'-phosphoribosyl)acetamidine. ATP + 5'-Phosphoribosyl-N-formylglycinamide + L-Glutamine + H2O <=> ADP + Orthophosphate + 2-(Formamido)-N1-(5'-phosphoribosyl)acetamidine + L-Glutamate (R04463, EC 6.3.5.3). Catalysed by phosphoribosylformylglycinamidine synthase: purL (NMAA_0156).
  2-(Formamido)-N1-(5'-phosphoribosyl)acetamidine <=> Aminoimidazole ribotide. ATP + 2-(Formamido)-N1-(5'-phosphoribosyl)acetamidine <=> ADP + Orthophosphate + Aminoimidazole ribotide (R04208, EC 6.3.3.1). Catalysed by phosphoribosylformylglycinamidine cyclo-ligase: purM (NMAA_0964).
  Aminoimidazole ribotide <=> 5-Carboxyamino-1-(5-phospho-D-ribosyl)imidazole. ATP + Aminoimidazole ribotide + HCO3- <=> ADP + Orthophosphate + 5-Carboxyamino-1-(5-phospho-D-ribosyl)imidazole (R07404, EC 6.3.4.18). Catalysed by 5-(carboxyamino)imidazole ribonucleotide synthase: purK (NMAA_0815).
  5-Carboxyamino-1-(5-phospho-D-ribosyl)imidazole <=> 1-(5-Phospho-D-ribosyl)-5-amino-4-imidazolecarboxylate (R07405, EC 5.4.99.18). Catalysed by 5-(carboxyamino)imidazole ribonucleotide mutase: purE (NMAA_1150).
  1-(5-Phospho-D-ribosyl)-5-amino-4-imidazolecarboxylate <=> 1-(5'-Phosphoribosyl)-5-amino-4-(N-succinocarboxamide)-imidazole. ATP + 1-(5-Phospho-D-ribosyl)-5-amino-4-imidazolecarboxylate + L-Aspartate <=> ADP + Orthophosphate + 1-(5'-Phosphoribosyl)-5-amino-4-(N-succinocarboxamide)-imidazole (R04591, EC 6.3.2.6). Catalysed by phosphoribosylaminoimidazole-succinocarboxamide synthase: purC (NMAA_0589).
  1-(5'-Phosphoribosyl)-5-amino-4-(N-succinocarboxamide)-imidazole <=> 1-(5'-Phosphoribosyl)-5-amino-4-imidazolecarboxamide. 1-(5'-Phosphoribosyl)-5-amino-4-(N-succinocarboxamide)-imidazole <=> Fumarate + 1-(5'-Phosphoribosyl)-5-amino-4-imidazolecarboxamide (R04559, EC 4.3.2.2). Catalysed by adenylosuccinate lyase: purB (NMAA_1696).
  1-(5'-Phosphoribosyl)-5-amino-4-imidazolecarboxamide <=> 1-(5'-Phosphoribosyl)-5-formamido-4-imidazolecarboxamide. 10-Formyltetrahydrofolate + 1-(5'-Phosphoribosyl)-5-amino-4-imidazolecarboxamide <=> Tetrahydrofolate + 1-(5'-Phosphoribosyl)-5-formamido-4-imidazolecarboxamide (R04560, EC 2.1.2.3). Catalysed by phosphoribosylaminoimidazolecarboxamide formyltransferase / IMP cyclohydrolase: purH.
  2-Octaprenyl-6-methoxy-1,4-benzoquinone <=> 2-Octaprenyl-3-methyl-6-methoxy-1,4-benzoquinone. 2-Octaprenyl-6-methoxy-1,4-benzoquinone + S-Adenosyl-L-methionine <=> 2-Octaprenyl-3-methyl-6-methoxy-1,4-benzoquinone + S-Adenosyl-L-homocysteine (R04990). Catalysed by demethylmenaquinone methyltransferase / 2-methoxy-6-polyprenyl-1,4-benzoquinol methylase: ubiE.
  2-Octaprenyl-3-methyl-5-hydroxy-6-methoxy-1,4-benzoquinone <=> Ubiquinone-8. 2-Octaprenyl-3-methyl-5-hydroxy-6-methoxy-1,4-benzoquinone + S-Adenosyl-L-methionine <=> Ubiquinone-8 + S-Adenosyl-L-homocysteine (R05614, EC 2.1.1.64). Catalysed by 2-polyprenyl-6-hydroxyphenyl methylase / 3-demethylubiquinone-9 3-methyltransferase: ubiG.
  meso-2,3-Butanediol <=> (S)-Acetoin. meso-2,3-Butanediol + NAD+ <=> (S)-Acetoin + NADH + H+ (R10504, EC 1.1.1.-). Catalysed by (R,R)-butanediol dehydrogenase / meso-butanediol dehydrogenase / diacetyl reductase: NMAA_0457.
  UDP-glucose <=> D-Glucose 1-phosphate. UTP + D-Glucose 1-phosphate <=> Diphosphate + UDP-glucose (R00289, EC 2.7.7.9). Catalysed by UTP--glucose-1-phosphate uridylyltransferase: galU (NMAA_0486).
  Prephytoene diphosphate <=> all-trans-Phytoene + Diphosphate (R07270, EC 2.5.1.32). Catalysed by 15-cis-phytoene synthase: crtB.
  Enzyme N6-(dihydrolipoyl)lysine + NAD+ <=> Enzyme N6-(lipoyl)lysine + NADH + H+ (R07618, EC 1.8.1.4). Catalysed by dihydrolipoyl dehydrogenase: lpdA2, lpdA3, lpdA1.

[Other genes on the map]
  plsX (NMAA_0243): fatty acid/phospholipid synthesis protein PlsX [K03621; EC 2.3.1.274]

[Modules complete in this genome]
  Valine/isoleucine biosynthesis, pyruvate => valine / 2-oxobutanoate => isoleucine (M00019)
  Cysteine biosynthesis, serine => cysteine (M00021)
  Shikimate pathway, phosphoenolpyruvate + erythrose-4P => chorismate (M00022)
  Tryptophan biosynthesis, chorismate => tryptophan (M00023)
  Phenylalanine biosynthesis, chorismate => phenylpyruvate => phenylalanine (M00024)
  Histidine biosynthesis, PRPP => histidine (M00026)
  Threonine biosynthesis, aspartate => homoserine => threonine (M00018)
  Heme biosynthesis, plants and bacteria, glutamate => heme (M00121)
  Leucine biosynthesis, 2-oxoisovalerate => 2-oxoisocaproate (M00432)
  Siroheme biosynthesis, glutamyl-tRNA => siroheme (M00846)
  dTDP-L-Rha biosynthesis, Glc-1P => dTDP-L-Rha (M00793)
